Path2Models BMID000000140438: Glucosinolate biosynthesis
Organism: Paenibacillus polymyxa (strain SC2)
4 reactions and 3 genes.
The model assigns no subsystems; reactions are grouped by the KEGG pathway of their KEGG reaction, so a group may be only a fragment of its pathway. Arrows are two-way because the pipeline did not curate directions.

1. L-methionine:2-oxo-acid aminotransferase (MNXR18258_i), EC 2.6.1.-, 2.6.1.88
   4-methylthio-2-oxobutanoate + an L-amino acid <=> a 2-oxocarboxylate + L-methionine zwitterion  (intracellular)
   Genes: MetaCyc_GBY1_3828_MONOMER
   KEGG R08618

2. L-Valine:2-oxoglutarate aminotransferase (MNXR32586_i), EC 2.6.1.42, 2.6.1.6
   3-methyl-2-oxobutanoate + L-glutamate <=> L-valine zwitterion + 2-oxoglutarate  (intracellular)
   Genes: PPSC2_c4130 or MetaCyc_GBY1_4241_MONOMER
   KEGG R01214

3. L-Isoleucine:2-oxoglutarate aminotransferase (MNXR31743_i), EC 2.6.1.42, 2.6.1.67
   2-oxoglutarate + L-isoleucine zwitterion <=> (S)-3-methyl-2-oxovalerate + L-glutamate  (intracellular)
   Genes: PPSC2_c4130 or MetaCyc_GBY1_4241_MONOMER
   KEGG R02199

4. L-Leucine:2-oxoglutarate aminotransferase (MNXR31792_i), EC 2.6.1.42, 2.6.1.6, 2.6.1.67
   4-methyl-2-oxopentanoate + L-glutamate <=> L-leucine zwitterion + 2-oxoglutarate  (intracellular)
   Genes: PPSC2_c4130 or MetaCyc_GBY1_4241_MONOMER
   KEGG R01090